AGORA2 Streptococcus pyogenes MGAS10394, a genome-scale metabolic model of Streptococcus pyogenes MGAS10394: subsystems with one or two reactions

Benzoate degradation
- 2-Hydroxymuconate <=> 4-Oxalocrotonate in the cytosol. 4-oxalocrotonate tautomerase (EC 5.3.2.6), encoded by M6_RS04350.

Tryptophan metabolism
- 2 Acetyl-CoA <=> Acetoacetyl-CoA + Coenzyme A in the cytosol. Acetyl Coenzyme A C-Acetyltransferase (EC 2.3.1.9), encoded by (M6_RS01035 or M6_RS02445 or M6_RS06995) or (M6_RS01035 or M6_RS02445 or M6_RS06995).

Ascorbate and aldarate metabolism
- L-ascorbate-6-phosphate + Water => 3-keto-L-gulonate-6-phosphate + proton in the cytosol. L-ascorbate 6-phosphate lactonase (EC 3.1.1.-), encoded by M6_RS01205.

Biotin metabolism
- Holocarboxylase (biotin covalent bound to Lys residue of apoC) + ATP + Bicarbonate => ADP + Carboxybiotin-carboxyl-carrier protein + proton + hydrogenphosphate in the cytosol. biotin-carboxyl-carrier-protein:carbon-dioxide ligase (ADP-forming), encoded by M6_RS05430 and M6_RS07445 and M6_RS07435 and unknown gene.

Terpenoid backbone biosynthesis
- 4-(cytidine 5-diphospho)-2-C-methyl-D-erythritol + ATP => 2-phospho-4-(cytidine 5-diphospho)-2-C-methyl-D-erythritol + ADP + proton in the cytosol. 4-(cytidine 5-diphospho)-2-C-methyl-D-erythritol kinase (EC 2.7.1.148), encoded by M6_RS00840 or M6_RS00835.
- all-trans-Heptaprenyl diphosphate + Isopentenyl diphosphate => all-trans-Octaprenyl diphosphate + Diphosphate in the cytosol. all-trans-Heptaprenyltransferase (EC 2.5.1.90), no gene assigned.

Citric acid cycle
- Citrate => Acetate + Oxaloacetate in the cytosol. Citrate Lyase (EC 4.1.3.6), encoded by M6_RS04535 or M6_RS04540 or M6_RS04530.
- Fumarate + Water <=> L-malate in the cytosol. Fumarase (EC 4.2.1.2), no gene assigned.

Heme synthesis
- Coproporphyrinogen III + 2 proton + O2 => 2 Carbon dioxide + 2 Water + Protoporphyrinogen IX in the cytosol. Coproporphyrinogen Oxidase (O2 Required) (EC 1.3.3.3), encoded by M6_RS04030.

Nucleotide sugar metabolism
- dTTP + D-Glucose 1-phosphate + proton => dTDP-glucose(2-) + Diphosphate in the cytosol. Glucose-1-Phosphate Thymidylyltransferase (EC 2.7.7.24), encoded by M6_RS03895.
- dTDP-glucose(2-) => dTDP-4-dehydro-6-deoxy-alpha-D-glucose(2-) + Water in the cytosol. DTDPglucose 4, 6-Dehydratase (EC 4.2.1.46), encoded by M6_RS03905.

Urea cycle
- L-Glutamate 5-semialdehyde => 1-Pyrroline-5-carboxylate + Water + proton in the cytosol. L-Glutamate 5-Semialdehyde Dehydratase (Spontaneous), no gene assigned.
- Carbamoyl phosphate + Ornithine <=> L-citrulline + proton + hydrogenphosphate in the cytosol. ornithine carbamoyltransferase (EC 2.1.3.3), encoded by M6_RS06475.

Glycine, serine, alanine, and threonine metabolism
- L-serine + 5,6,7,8-Tetrahydrofolate <=> Glycine + Water + 5,10-Methylenetetrahydrofolate in the cytosol. Glycine Hydroxymethyltransferase, Reversible (EC 2.1.2.1), encoded by M6_RS04380.

tRNA Charging
- ATP + L-glutamate + tRNA (Glu) => AMP + L-Glutamyl-tRNA(Glu) + Diphosphate in the cytosol. Glutamyl-tRNA synthetase (EC 6.1.1.17), encoded by M6_RS01335.

Miscellaneous
- Carbon dioxide + Water <=> proton + Bicarbonate in the cytosol. Carboxylic Acid Dissociation (EC 4.2.1.1), encoded by M6_RS01325.

Lysine metabolism
- L-2-Amino-6-oxopimelate => Water + proton + 2,3,4,5-Tetrahydrodipicolinate in the cytosol. L-2-Amino-6-oxopimelate conversion to 2,3,4,5-Tetrahydrodipicolinate (spontaneous), no gene assigned.

Nitrogen metabolism
- 2 proton + 3 Menaquinol 8 + Nitrite => 2 Water + 3 Menaquinone 8 + Ammonium in the cytosol. nitrite Reductase (Menaquinole-8), no gene assigned.

Unassigned
- proton + Oxaloacetate => Carbon dioxide + Pyruvate in the cytosol. Oxaloacetate Decarboxylase (EC 1.1.1.38, 1.1.1.40, 4.1.1.-, 4.1.1.3), encoded by (M6_RS04475 or M6_RS04550) or (M6_RS04515 or M6_RS04485) or (M6_RS04490 or M6_RS04520).
- ATP + D-glycerate => 3-Phospho-D-glycerate + ADP + proton in the cytosol. ATP:(R)-Glycerate 3-Phosphotransferase Ec:2.7.1.31, encoded by M6_RS08200.

Oxidative phosphorylation
- Water + Diphosphate => proton + 2 hydrogenphosphate in the cytosol. Inorganic Diphosphatase (EC 3.6.1.1), encoded by M6_RS01890.

Lipoate metabolism
- ATP + Lipoate <=> lipoyl-AMP(1-) + Diphosphate in the cytosol. RE1944 (EC 2.3.1.65), encoded by M6_RS03995 or M6_RS04640.

ROS detoxification
- 2 proton + 2 superoxide => Hydrogen peroxide + O2 in the cytosol. Superoxide Dismutase (EC 1.15.1.1), encoded by M6_RS05600.
- Hydrogen peroxide + Reduced thioredoxin => 2 Water + Oxidized thioredoxin in the cytosol. hydrogen peroxide reductase (thioredoxin) (EC 1.11.1.7), encoded by M6_RS07890.

Lipopolysaccharide biosynthesis
- dTDP-4-dehydro-6-deoxy-L-mannose(2-) + proton + Nicotinamide adenine dinucleotide phosphate - reduced <=> dTDP-L-rhamnose + Nicotinamide adenine dinucleotide phosphate in the cytosol. dTDP-4-dehydrorhamnose reductase, reversible (EC 1.1.1.133), encoded by M6_RS03195.

Thiamine metabolism
- ATP + L-cysteine + 1-deoxy-D-xylulose 5-phosphate + L-tyrosine => 4-Hydroxy-benzyl alcohol + 4-Methyl-5-(2-phosphoethyl)-thiazole + L-alanine + AMP + Carbon dioxide + Water + proton + Diphosphate in the cytosol. thiazole phosphate synthesis, encoded by unknown genes and M6_RS04275 and unknown genes.
- ATP + Thiamin => AMP + proton + Thiamine diphosphate in the cytosol. Thiamin Pyrophosphokinase (Ec 2.7.6.2), encoded by M6_RS01440.

Others
- Water + Peptide-L-methionine + Oxidized thioredoxin <=> Peptide-L-methionine (R)-S-oxide + Reduced thioredoxin in the cytosol. Peptide-methionine thioredoxin-disulfide S-oxidoreductase, encoded by M6_RS04065 or M6_RS06520.

Sulfur metabolism
- proton + Nicotinamide adenine dinucleotide phosphate - reduced + Oxidized thioredoxin <=> Nicotinamide adenine dinucleotide phosphate + Reduced thioredoxin in the cytosol. Thioredoxin reductase (EC 1.8.1.9), encoded by M6_RS07075 or M6_RS03465.

Tyrosine metabolism
- 2-Oxoglutarate + L-tyrosine <=> 3-(4-hydroxyphenyl)pyruvate + L-glutamate in the cytosol. Tyrosine Transaminase (EC 2.6.1.1, 2.6.1.5, 2.6.1.57, 2.6.1.9), encoded by M6_RS02890.